The Consensus Genome-Scale Metabolic Model of Yeast (hongzhonglu/digital_cell_course): Alanine, aspartate and glutamate metabolism
Organism: Saccharomyces cerevisiae S288C
15 reactions and 17 genes.

reaction | equation | compartment | EC | gene rule | PMID
r_0012: 1-pyrroline-5-carboxylate dehydrogenase | 1-pyrroline-5-carboxylate + 2 H2O + NAD → H+ + L-glutamate + NADH | mitochondrion | 1.2.1.88 | PUT2 [YHR037W] | 387737
r_0674: L-alanine transaminase | 2-oxoglutarate + L-alanine ⇌ L-glutamate + pyruvate | mitochondrion | 2.6.1.2 | ALT1 [YLR089C] | -
r_0218: aspartate transaminase | 2-oxoglutarate + L-aspartate ⇌ L-glutamate + oxaloacetate | peroxisome | 2.6.1.1 | AAT2 [YLR027C] | 9288922
r_4336: Monoamide of a dicarboxylic acid amidohydrolase | H2O + 2-Oxoglutaramate ⇌ 2-oxoglutarate + ammonium | cytoplasm | 3.5.1.3 | NIT3 [YLR351C] | -
r_0068: 4-aminobutyrate transaminase | 2-oxoglutarate + gamma-aminobutyrate → L-glutamate + succinic semialdehyde | cytoplasm | 2.6.1.19 | UGA1 [YGR019W] | 10590462
r_0216: aspartate transaminase | 2-oxoglutarate + L-aspartate ⇌ L-glutamate + oxaloacetate | cytoplasm | 2.6.1.1 | AAT2 [YLR027C] | 1859361
r_0469: glutamate decarboxylase | H+ + L-glutamate → CO2 + gamma-aminobutyrate | cytoplasm | 4.1.1.15 | GAD1 [YMR250W] | 11031268
r_0476: glutamine synthetase | ammonium + ATP + L-glutamate → ADP + H+ + L-glutamine + phosphate | cytoplasm | 6.3.1.2 | GLN1 [YPR035W] | 9611819
r_0211: asparagine synthase (glutamine-hydrolysing) | ATP + H2O + L-aspartate + L-glutamine → AMP + diphosphate + H+ + L-asparagine + L-glutamate | cytoplasm | 6.3.5.4 | ASN2 [YGR124W] or ASN1 [YPR145W] | 9881155
r_0679: L-asparaginase | H2O + L-asparagine → ammonium + L-aspartate | cytoplasm | 3.5.1.1 | ASP1 [YDR321W] | 8026756
r_4226: L-Alanine:2-oxoglutarate aminotransferase | 2-oxoglutarate + L-alanine ⇌ L-glutamate + pyruvate | cytoplasm | 2.6.1.2 | ALT2 [YDR111C] | -
r_0472: glutamate synthase (NADH2) | 2-oxoglutarate + H+ + L-glutamine + NADH → 2 L-glutamate + NAD | cytoplasm | 1.4.1.14 | GLT1 [YDL171C] | 9657994
r_0477: glutamine-fructose-6-phosphate transaminase | D-fructose 6-phosphate + L-glutamine → alpha-D-glucosamine 6-phosphate + L-glutamate | cytoplasm | 2.6.1.16 | YMR084W or GFA1 [YKL104C] | 2656689
r_1023: succinate-semialdehyde dehydrogenase (NADP) | H2O + NADP(+) + succinic semialdehyde → 2 H+ + NADPH + succinate | cytoplasm | 1.2.1.16 | UGA2 [YBR006W] | 11031268
r_0471: glutamate dehydrogenase (NADP) | 2-oxoglutarate + ammonium + H+ + NADPH → H2O + L-glutamate + NADP(+) | cytoplasm | 1.4.1.4 | GDH3 [YAL062W] or GDH1 [YOR375C] | -

Genes: PUT2, UGA1, ASN2, ASN1, AAT2, GAD1, GDH3, GDH1, GLT1, GLN1, YMR084W, GFA1, ALT1, ASP1, UGA2, ALT2, NIT3